One subsystem of E_rectale_ATCC33656 (cumbof/muODE), a genome-scale metabolic model of an organism or community that the file does not name: 21 reactions and 21 genes.

reaction | equation | compartment | EC | gene rule | PMID
L-Tyrosine:tRNA(Tyr) ligase (AMP-forming) | ATP + L-Tyrosine + tRNA(Tyr) <=> PPi + H+ + AMP + L-Tyrosyl-tRNA(Tyr) | cytosol | 6.1.1.1 | NC_012781_1_168 | -
L-Alanine:tRNA(Ala) ligase (AMP-forming) | ATP + L-Alanine + tRNA(Ala) <=> PPi + H+ + AMP + L-Alanyl-tRNA | cytosol | 6.1.1.7 | NC_012781_1_1615 | -
L-Arginine:tRNA(Arg) ligase (AMP-forming) | ATP + L-Arginine + tRNA(Arg) <=> PPi + H+ + AMP + L-Arginyl-tRNA | cytosol | 6.1.1.19 | NC_012781_1_1986 | -
L-Aspartate:tRNAAsn ligase (AMP-forming) | ATP + L-Aspartate + tRNA(Asn) => PPi + H+ + AMP + Asp-tRNA(Asn) | cytosol | 6.1.1.23, 6.1.1.12 | NC_012781_1_1014 or NC_012781_1_2590 | -
L-Asparagine:tRNA(Asn) ligase (AMP-forming) | ATP + L-Asparagine + tRNA(Asn) <=> PPi + H+ + AMP + Asn-tRNA(Asn) | cytosol | 6.1.1.22 | NC_012781_1_1014 or NC_012781_1_867 | -
L-Cysteine:tRNA(Cys) ligase (AMP-forming) | ATP + L-Cysteine + tRNA(Cys) <=> PPi + H+ + AMP + L-Cysteinyl-tRNA(Cys) | cytosol | 6.1.1.16 | NC_012781_1_1257 | -
L-Glutamine:tRNA(Gln) ligase (AMP-forming) | ATP + L-Glutamine + tRNA(Gln) <=> PPi + H+ + AMP + Gln-tRNA(Gln) | cytosol | 6.1.1.18 | NC_012781_1_1392 | -
Glycine:tRNA(Gly) ligase (AMP-forming) | ATP + Glycine + tRNA(Gly) => PPi + H+ + AMP + Glycyl-tRNA(Gly) | cytosol | 6.1.1.14 | NC_012781_1_1646 | -
L-Histidine:tRNA(His) ligase (AMP-forming) | ATP + L-Histidine + tRNA(His) <=> PPi + H+ + AMP + L-Histidyl-tRNA(His) | cytosol | 6.1.1.21 | NC_012781_1_2591 | -
L-Isoleucine:tRNA(Ile) ligase (AMP-forming) | ATP + L-Isoleucine + tRNA(Ile) => PPi + H+ + AMP + L-Isoleucyl-tRNA(Ile) | cytosol | 6.1.1.5 | NC_012781_1_2284 or NC_012781_1_909 | -
L-Leucine:tRNA(Leu) ligase (AMP-forming) | ATP + L-Leucine + tRNA(Leu) <=> PPi + H+ + AMP + L-Leucyl-tRNA | cytosol | 6.1.1.4 | NC_012781_1_1766 or NC_012781_1_2284 | -
L-Methionine:tRNAMet ligase (AMP-forming) | ATP + L-Methionine + tRNA(Met) <=> PPi + H+ + AMP + L-Methionyl-tRNA | cytosol | 6.1.1.10 | NC_012781_1_2836 | -
L-Phenylalanine:tRNA(Ala) ligase (AMP-forming) | ATP + L-Phenylalanine + tRNA(Phe) <=> PPi + H+ + AMP + L-Phenylalanyl-tRNA(Phe) | cytosol | 6.1.1.20 | NC_012781_1_1754 | -
L-Proline:tRNA(Pro) ligase (AMP-forming) | ATP + L-Proline + tRNA(Pro) <=> PPi + 2 H+ + AMP + L-Prolyl-tRNA(Pro) | cytosol | 6.1.1.15 | NC_012781_1_451 | -
L-Serine:tRNA(Ser) ligase (AMP-forming) | ATP + L-Serine + tRNA(Ser) <=> PPi + 2 H+ + AMP + L-Seryl-tRNA(Ser) | cytosol | 6.1.1.11 | NC_012781_1_973 | -
L-Threonine:tRNA(Thr) ligase (AMP-forming) | ATP + L-Threonine + tRNA(Thr) <=> PPi + 2 H+ + AMP + L-Threonyl-tRNA(Thr) | cytosol | 6.1.1.3 | NC_012781_1_2005 | -
L-Tryptophan -tRNA(Trp) ligase (AMP-forming) | ATP + L-Tryptophan + tRNA(Trp) => PPi + H+ + AMP + L-Tryptophanyl-tRNA(Trp) | cytosol | 6.1.1.2 | NC_012781_1_355 | -
L-Valine:tRNAVal ligase (AMP-forming) | ATP + L-Valine + tRNA(Val) <=> PPi + H+ + AMP + L-Valyl-tRNA(Val) | cytosol | 6.1.1.9 | NC_012781_1_2284 or NC_012781_1_909 | -
L-Aspartate:tRNA(Asp) ligase (AMP-forming) | ATP + L-Aspartate + tRNA(Asp) <=> PPi + H+ + AMP + L-Aspartyl-tRNA(Asp) | cytosol | 6.1.1.23, 6.1.1.12 | NC_012781_1_1014 or NC_012781_1_2590 | -
L-Glutamate:tRNA(Glu) ligase (AMP-forming) | ATP + L-Glutamate + tRNA-Glu => PPi + H+ + AMP + L-Glutamyl-tRNA-Glu | cytosol | 6.1.1.17 | NC_012781_1_1602 | -
Lysyl-tRNA synthetase | ATP + L-Lysine + tRNA(Lys) <=> PPi + H+ + AMP + L-Lysine-tRNA (Lys) | cytosol | 6.1.1.6 | NC_012781_1_54 | -

Subsystem: tRNA charging